One subsystem of human (SysBioChalmers/EnzymeConstrained_humanModels), a genome-scale metabolic model of Homo sapiens: 20 reactions and 54 genes.

1. HMR_4537, EC 1.14.16.4
   O2 + tetrahydrobiopterin + tryptophan -> 4alpha-hydroxytetrahydrobiopterin + 5-hydroxy-L-tryptophan  (cytosol)
   Genes: (TPH1) or (TPH2)

2. HMR_4545, EC 4.1.1.28
   5-hydroxy-L-tryptophan -> CO2 + serotonin  (cytosol)
   Genes: DDC

3. HMR_4546, EC 2.3.1.87
   acetyl-CoA + serotonin -> CoA + N-acetyl-serotonin  (cytosol)
   Genes: AANAT

4. HMR_4547, EC 2.1.1.4
   N-acetyl-serotonin + SAM -> melatonin + SAH  (cytosol)
   Genes: ASMT

5. HMR_4548, EC 1.14.14.1
   6-hydroxymelatonin + H+ <-> hydroxide + melatonin  (cytosol)
   Genes: (CYP1B1) or (CYP1A1) or (CYP1A2)

6. HMR_4552
   hydroxide + melatonin <-> melatonin radical  (cytosol)

7. HMR_4553
   cyclic-3-hydroxymelatonin + H2O <-> hydroxide + melatonin radical  (cytosol)

8. HMR_4550, EC 1.13.11.52
   melatonin + O2 -> formyl-N-acetyl-5-methoxykynurenamine  (cytosol)
   Genes: (IDO1) or (IDO2)

9. HMR_4551
   formyl-N-acetyl-5-methoxykynurenamine + 2 H+ + H2O2 <-> formate + H2O + N-acetyl-5-methoxykynuramine  (cytosol)

10. HMR_4554
   6-hydroxy-1,2,3,4-tetrahydro-beta-carboline + H2O <-> formaldehyde + serotonin  (cytosol)

11. HMR_4555, EC 2.1.1.49
   SAM + serotonin -> N-methylserotonin + SAH  (cytosol)
   Genes: INMT

12. HMR_4556, EC 2.1.1.49
   N-methylserotonin + SAM <-> bufotenine + SAH  (cytosol)
   Genes: INMT

13. HMR_4557, EC 1.13.11.52
   O2 + serotonin -> formyl-5-hydroxykynurenamine  (cytosol)
   Genes: (IDO1) or (IDO2)

14. HMR_4558, EC 1.4.3.4
   H2O + O2 + serotonin -> 5-hydroxyindoleacetaldehyde + H2O2 + NH3  (cytosol)
   Genes: (MAOB) or (MAOA)

15. HMR_4559, EC 1.2.1.3
   5-hydroxyindoleacetaldehyde + H2O + NAD+ -> 5-hydroxyindoleacetate + H+ + NADH  (cytosol)
   Genes: (ALDH3A2) or (ALDH2) or (ALDH1B1) or (ALDH9A1) or (ALDH7A1)

16. HMR_4564, EC 2.1.1.4
   5-hydroxyindoleacetate + SAM -> 5-methoxyindoleacetate + SAH  (cytosol)
   Genes: ASMT

17. HMR_4560, EC 1.2.3.1
   5-hydroxyindoleacetaldehyde + H2O + O2 -> 5-hydroxyindoleacetate + H2O2  (cytosol)
   Genes: AOX1

18. HMR_4561, EC 1.1.1.1
   5-hydroxyindoleacetaldehyde + H+ + NADPH <-> 5-hydroxytryptophol + NADP+  (cytosol)
   Genes: (ADHFE1) or (ADH6) or (ADH1A) or (ADH7) or (ADH1B) or (ADH5) or (ADH4) or (ADH1C)

19. HMR_4563, EC 2.1.1.6
   5-hydroxytryptophol + SAM -> 5-methoxytryptophol + SAH  (cytosol)
   Genes: (COMT) or (LRTOMT)

20. HMR_4549, EC 2.8.2.-
   6-hydroxymelatonin-sulfate + 2 H+ <-> 6-hydroxymelatonin + sulfite  (cytosol)
   Genes: (NDST1) or (UST) or (CHST10) or (CHST8) or (SULT4A1) or (CHST5) or (HS6ST1) or (NDST4) or (CHST4) or (CHST7) or (HS2ST1) or (CHST9) or (GAL3ST2) or (NDST3) or (NDST2) or (HS6ST2) or (SULT1B1) or (CHST2) or (GAL3ST3) or (CHST6) or (HS6ST3) or (GAL3ST4) or (SULT1C4) or (SULT1C2) or (SLX1A-SULT1A3)

Genes: TPH1, TPH2, DDC, AANAT, ASMT, CYP1B1, CYP1A1, CYP1A2, NDST1, UST, CHST10, CHST8, SULT4A1, CHST5, HS6ST1, NDST4, CHST4, CHST7, HS2ST1, CHST9, GAL3ST2, NDST3, NDST2, HS6ST2, SULT1B1, CHST2, GAL3ST3, CHST6, HS6ST3, GAL3ST4, SULT1C4, SULT1C2, SLX1A-SULT1A3, IDO1, IDO2, INMT, MAOB, MAOA, ALDH3A2, ALDH2, ALDH1B1, ALDH9A1, ALDH7A1, AOX1, ADHFE1, ADH6, ADH1A, ADH7, ADH1B, ADH5, ADH4, ADH1C, COMT, LRTOMT

Subsystem: Serotonin and melatonin biosynthesis